Lipopolysaccharide Biosynthesis / Recycling in Cloacibacillus evryensis DSM 19522
Subsystem of EMBL GEMs Cloacibacillus evryensis DSM 19522, a genome-scale metabolic model of Cloacibacillus evryensis DSM 19522. It holds 46 reactions and 26 genes.
The model file names no subsystems; reactions are grouped by the subsystem or pathway that their identifiers have in BiGG, VMH, KEGG or MetaCyc, so a group may be only a fragment of its pathway.

1. 3-deoxy -D-manno-octulosonic -acid 8-phosphate synthase (KDOPS), EC 2.5.1.55
   D-Arabinose 5-phosphate + H2O + Phosphoenolpyruvate -> 3-Deoxy-D-manno-octulosonate 8-phosphate + Phosphate  (cytosol)
   Genes: kdsA [WP_034444166_1]

2. 3-deoxy-manno-octulosonate-8-phosphatase (KDOPP), EC 3.1.3.45
   H2O + 3-Deoxy-D-manno-octulosonate 8-phosphate -> 3-Deoxy-D-manno-2-octulosonate + Phosphate  (cytosol)
   Genes: CLOEV_RS07610 [WP_008711797_1]

3. 3-deoxy-manno-octulosonate cytidylyltransferase (KDOCT2), EC 2.7.7.38
   CTP + 3-Deoxy-D-manno-2-octulosonate -> CMP-3-deoxy-D-manno-octulosonate + Diphosphate  (cytosol)
   Genes: kdsB [WP_034444170_1]

4. 3-deoxy-D-manno-octulosonic acid transferase (MOAT), EC 2.4.99.12
   CMP-3-deoxy-D-manno-octulosonate + 2,3,2'3'-Tetrakis(beta-hydroxymyristoyl)-D-glucosaminyl-1,6-beta-D-glucosamine 1,4'-bisphosphate -> CMP + H+ + KDO-lipid IV(A)  (cytosol)
   Genes: WP_084482394.1

5. 3-deoxy-D-manno-octulosonic acid transferase (MOAT2), EC 2.4.99.13
   CMP-3-deoxy-D-manno-octulosonate + KDO-lipid IV(A) -> CMP + H+ + KDO(2)-lipid IV(A)  (cytosol)
   Genes: WP_084482394.1

6. 3-deoxy-D-manno-octulosonic acid transferase (glucosediaminyl) (MOAT2N)
   CMP-3-deoxy-D-manno-octulosonate + KDO-lipid IV(A) (glucosediaminyl) -> CMP + H+ + KDO(2)-lipid IV(A) (glucosediaminyl)  (cytosol)
   Genes: WP_084482394.1

7. Endotoxin Synthesis (lauroyl transferase) (glucosediaminyl) (EDTXS1N)
   Dodecanoyl-ACP (n-C12:0ACP) + KDO(2)-lipid IV(A) (glucosediaminyl) -> Acyl carrier protein + KDO(2)-lipid IV(A) with laurate (glucosediaminyl)  (cytosol)

8. UDP-N-acetylglucosamine acyltransferase (UAGAAT), EC 2.3.1.129
   (R)-3-Hydroxytetradecanoyl-[acyl-carrier protein] + UDP-N-acetyl-D-glucosamine <-> Acyl carrier protein + UDP-3-O-(3-hydroxytetradecanoyl)-N-acetylglucosamine  (cytosol)
   Genes: lpxA [WP_008711799_1] or (acpP [WP_008711266_1] and lpxA [WP_008711799_1])

9. UDP-2-N-acetylglucose-2,3-diamine acyltransferase (UAGAATN)
   (R)-3-Hydroxytetradecanoyl-[acyl-carrier protein] + UDP-2-N-acetylglucose-2,3-diamine <-> Acyl carrier protein + H+ + UDP-3-N-(3-hydroxytetradecanoyl)-2-N-acetylglucosediamine  (cytosol)
   Genes: lpxA [WP_008711799_1]

10. UDP-3-N-2-N-acetylglucosediamine deacetylase (UHGADAN)
   H2O + UDP-3-N-(3-hydroxytetradecanoyl)-2-N-acetylglucosediamine -> Acetate + UDP-3-N-(3-hydroxytetradecanoyl)-glucose-2,3-diamine  (cytosol)

11. UDP-3-N-(3-hydroxymyristoyl)glucosediamine 2-N-acyltransferase (U23GAATN)
   (R)-3-Hydroxytetradecanoyl-[acyl-carrier protein] + UDP-3-N-(3-hydroxytetradecanoyl)-glucose-2,3-diamine -> Acyl carrier protein + H+ + UDP-2,3-bis(3-hydroxytetradecanoyl)glucosediamine  (cytosol)
   Genes: lpxD [WP_034442925_1]

12. Lipid A disaccaride synthase (glucosediaminyl) (LPADSSN)
   2,3-Bis(3-hydroxytetradecanoyl)-beta-D-glucosediamine 1-phosphate + UDP-2,3-bis(3-hydroxytetradecanoyl)glucosediamine -> H+ + UDP + Lipid A Disaccharide (glucosediaminyl)  (cytosol)
   Genes: CLOEV_RS12725 [WP_034444159_1]

13. Tetraacyldisaccharide 4'kinase (glucosediaminyl) (TDSKN)
   ATP + Lipid A Disaccharide (glucosediaminyl) -> ADP + H+ + 2,3,2'3'-Tetrakis(beta-hydroxymyristoyl)-D-glucosaminyl-1,6-beta-D-glucosediaminyl 1,4'-bisphosphate  (cytosol)
   Genes: lpxK [WP_034444165_1]

14. 3-deoxy-D-manno-octulosonic acid transferase (glucosediaminyl) (MOATN)
   CMP-3-deoxy-D-manno-octulosonate + 2,3,2'3'-Tetrakis(beta-hydroxymyristoyl)-D-glucosaminyl-1,6-beta-D-glucosediaminyl 1,4'-bisphosphate -> CMP + H+ + KDO-lipid IV(A) (glucosediaminyl)  (cytosol)
   Genes: WP_084482394.1

15. UDP-N-2,N-3-di-(3-hydroxyacyl)glucosediamine pyrophosphatase (USHDN)
   H2O + UDP-2,3-bis(3-hydroxytetradecanoyl)glucosediamine -> 2 H+ + UMP + 2,3-Bis(3-hydroxytetradecanoyl)-beta-D-glucosediamine 1-phosphate  (cytosol)

16. UDP-3-O-acetylglucosamine deacetylase (UHGADA), EC 3.5.1.108
   H2O + UDP-3-O-(3-hydroxytetradecanoyl)-N-acetylglucosamine -> Acetate + UDP-3-O-(3-hydroxytetradecanoyl)-D-glucosamine  (cytosol)
   Genes: WP_084482234.1

17. UDP-3-O-(3-hydroxymyristoyl)glucosamine acyltransferase (U23GAAT), EC 2.3.1.191
   (R)-3-Hydroxytetradecanoyl-[acyl-carrier protein] + UDP-3-O-(3-hydroxytetradecanoyl)-D-glucosamine -> Acyl carrier protein + H+ + UDP-2,3-bis(3-hydroxytetradecanoyl)glucosamine  (cytosol)
   Genes: WP_008708931.1 or lpxD [WP_034442925_1] or CLOEV_RS12905 [WP_034444201_1]

18. Lipid A disaccaride synthase (LPADSS), EC 2.4.1.182
   2,3-Bis(3-hydroxytetradecanoyl)-beta-D-glucosaminyl 1-phosphate + UDP-2,3-bis(3-hydroxytetradecanoyl)glucosamine -> H+ + Lipid A Disaccharide + UDP  (cytosol)
   Genes: CLOEV_RS12725 [WP_034444159_1]

19. Tetraacyldisaccharide 4'kinase (TDSK), EC 2.7.1.130
   ATP + Lipid A Disaccharide -> ADP + H+ + 2,3,2'3'-Tetrakis(beta-hydroxymyristoyl)-D-glucosaminyl-1,6-beta-D-glucosamine 1,4'-bisphosphate  (cytosol)
   Genes: lpxK [WP_034444165_1]

20. UDP-sugar hydrolase (USHD), EC 3.6.1.54
   H2O + UDP-2,3-bis(3-hydroxytetradecanoyl)glucosamine -> 2 H+ + 2,3-Bis(3-hydroxytetradecanoyl)-beta-D-glucosaminyl 1-phosphate + UMP  (cytosol)

21. Endotoxin Synthesis (myristoyl transferase) (glucosediaminyl) (EDTXS2N)
   Myristoyl-ACP (n-C14:0ACP) + KDO(2)-lipid IV(A) with laurate (glucosediaminyl) -> Acyl carrier protein + KDO(2)-lipid (A) (glucosediaminyl)  (cytosol)

22. Heptosyltransferase I (LPS core synthesis) (glucosediaminyl) (HEPT1N)
   ADP-L-glycero-D-manno-heptose + KDO(2)-lipid (A) (glucosediaminyl) -> ADP + H+ + Heptosyl-kdo2-lipidA (glucosediaminyl)  (cytosol)

23. Heptosyltransferase II (LPS core synthesis) (glucosediaminyl) (HEPT2N)
   ADP-L-glycero-D-manno-heptose + Heptosyl-kdo2-lipidA (glucosediaminyl) -> ADP + H+ + Heptosyl-heptosyl-kdo2-lipidA (glucosediaminyl)  (cytosol)

24. Glucosyltransferase (LPS core synthesis) (glucosediamine) (glucosyl-(1->4Hep1)-heptosyl-(1->3)-heptosyl-(1->5)-kdo2-lipidA) (GLCTR4N)
   UDPglucose + Heptosyl-heptosyl-kdo2-lipidA (glucosediaminyl) -> H+ + UDP + Glucosyl-heptosyl-heptosyl-kdo2-lipidA (glucosediamine)  (cytosol)

25. Heptosyltransferase (LPS core synthesis) (glucosediamine) (heptosyl-(1->3Hep2)-glucosyl-(1->4Hep1)-heptosyl-(1->3)-heptosyl-(1->5)-kdo2-lipidA) (HEPT5N)
   ADP-L-glycero-D-manno-heptose + Glucosyl-heptosyl-heptosyl-kdo2-lipidA (glucosediamine) -> ADP + H+ + Heptosyl-glucosyl-heptosyl-heptosyl-kdo2-lipidA (glucosediamine)  (cytosol)

26. Geobacter metallireucens modelified lipid A transport via ABC system (periplasm) (GM2LIPAabcpp)
   ATP [cytosol] + H2O [cytosol] + Heptosyl-glucosyl-heptosyl-heptosyl-kdo2-lipidA (glucosediamine) [cytosol] -> ADP [cytosol] + H+ [cytosol] + Phosphate [cytosol] + Heptosyl-glucosyl-heptosyl-heptosyl-kdo2-lipidA (glucosediamine) [periplasm]
   Genes: CLOEV_RS12730 [WP_034444162_1]

27. 4-amino-4-deoxy-L-arabinotransferase (LPS lipid A modification, periplasmic face of membrane)) (LA4NTGM2pp)
   Undecaprenyl phosphate-4-amino-4-deoxy-L-arabinose + Heptosyl-glucosyl-heptosyl-heptosyl-kdo2-lipidA (glucosediamine) -> Undecaprenyl phosphate + 4-Amino-4-deoxy-L-arabinose modified core oligosaccharide lipid A (G. metallireducens, variant 2)  (periplasm)
   Genes: CLOEV_RS00935 [WP_008709294_1]

28. G. metallireducens core lipid A transport via ABC system (periplasm to extracellular) (GM2LIPAabctex)
   ATP [cytosol] + H2O [cytosol] + 4-Amino-4-deoxy-L-arabinose modified core oligosaccharide lipid A (G. metallireducens, variant 2) [periplasm] -> ADP [cytosol] + H+ [cytosol] + Phosphate [cytosol] + 4-Amino-4-deoxy-L-arabinose modified core oligosaccharide lipid A (G. metallireducens, variant 2) [extracellular space]

29. Undecaprenyl phosphate transport (cytoplasm to periplasm) (UDCPPtppi)
   Undecaprenyl phosphate [periplasm] -> Undecaprenyl phosphate [cytosol]

30. Galactosyltransferase LPS O antigen biosynthesis (OGLT)
   Undecaprenyl phosphate + UDPgalactose -> UMP + Undecaprenyl-diphosphate-galactose  (cytosol)

31. Rhamnosyl transferase LPS O antigen biosynthesis (ORLT)
   DTDP-L-rhamnose + Undecaprenyl-diphosphate-galactose -> DTDP + H+ + Undecaprenyl-diphosphate-galactose-rhamnose  (cytosol)

32. Mannosyl transferase LPS O antigen biosynthesis (OMLT)
   GDP-D-mannose + Undecaprenyl-diphosphate-galactose-rhamnose -> GDP + H+ + Undecaprenyl-diphosphate-galactose-rhamnose-mannose  (cytosol)

33. Abequosyl transferase LPS O antigen biosynthesis (OALT)
   Undecaprenyl-diphosphate-galactose-rhamnose-mannose + CDP-abequose -> CDP + H+ + Undecaprenyl diphosphate galactose-rhamnose-mannose-abequose  (cytosol)

34. Undecaprenyl phosphate-L-Ara4FN transferase (UPLA4FNT)
   Undecaprenyl phosphate + Uridine 5''-diphospho-{beta}-4-deoxy-4-formamido-L-arabinose -> Undecaprenyl phosphate-4-amino-4-formyl-L-arabinose + UDP  (cytosol)
   Genes: CLOEV_RS00925 [WP_008709292_1]

35. Undecaprenyl phosphate-L-Ara4FN formylase (UPLA4FNF)
   H2O + Undecaprenyl phosphate-4-amino-4-formyl-L-arabinose -> Formate + Undecaprenyl phosphate-4-amino-4-deoxy-L-arabinose  (cytosol)
   Genes: CLOEV_RS00910 [WP_008709288_1]

36. Transport (cytoplasm to periplasm) (ULA4Ntppi)
   Undecaprenyl phosphate-4-amino-4-deoxy-L-arabinose [cytosol] -> Undecaprenyl phosphate-4-amino-4-deoxy-L-arabinose [periplasm]

37. Sedoheptulose 7-phosphate isomerase (S7PI), EC 5.3.1.28
   Sedoheptulose 7-phosphate -> D-Glycero-D-manno-heptose 7-phosphate  (cytosol)
   Genes: CLOEV_RS14570 [WP_008708807_1] or CLOEV_RS09035 [WP_034443290_1]

38. D-glycero-D-manno-heptose 7-phosphate kinase (GMHEPK)
   ATP + D-Glycero-D-manno-heptose 7-phosphate -> ADP + D-Glycero-D-manno-heptose 1,7-bisphosphate + H+  (cytosol)
   Genes: CLOEV_RS12705 [WP_034444151_1]

39. D-glycero-D-manno-heptose 1,7-bisphosphate phosphatase (GMHEPPA)
   D-Glycero-D-manno-heptose 1,7-bisphosphate + H2O -> D-Glycero-D-manno-heptose 1-phosphate + Phosphate  (cytosol)
   Genes: gmhB [WP_034443288_1]

40. D-glycero-D-manno-hepose 1-phosphate adenyltransferase (GMHEPAT), EC 2.7.7.70
   ATP + D-Glycero-D-manno-heptose 1-phosphate + H+ -> ADP-D-glycero-D-manno-heptose + Diphosphate  (cytosol)
   Genes: CLOEV_RS12705 [WP_034444151_1]

41. ADP-D-glycero-D-manno-heptose epimerase (AGMHE), EC 5.1.3.20
   ADP-D-glycero-D-manno-heptose -> ADP-L-glycero-D-manno-heptose  (cytosol)

42. UDP-N-acetylglucosamine 3-dehydrogenase, NAD-dependent (UACGAMDH)
   Nicotinamide adenine dinucleotide + UDP-N-acetyl-D-glucosamine <-> H+ + Nicotinamide adenine dinucleotide - reduced + UDP-2-acetamido-2-deoxy-alpha-D-ribo-hexopyranos-3-ulose  (cytosol)
   Genes: CLOEV_RS07415 [WP_008711740_1]

43. UDP-2-acetamido-2-deoxy-alpha-D-ribo-hexopyranos-3-ulose 3-aminotransferase (UACGAMOAT)
   L-Glutamate + UDP-2-acetamido-2-deoxy-alpha-D-ribo-hexopyranos-3-ulose <-> 2-Oxoglutarate + UDP-2-N-acetylglucose-2,3-diamine  (cytosol)
   Genes: CLOEV_RS12560 [WP_008713470_1]

44. UDP-4''-ketopentose:UDP-4-amino-4-deoxy-L-arabinose aminotransferase (UDPKAAT), EC 2.6.1.87
   L-Glutamate + UDP-4-keto-pyranose <-> 2-Oxoglutarate + Uridine 5''-diphospho-{beta}-4-deoxy-4-amino-L-arabinose  (cytosol)
   Genes: CLOEV_RS00930 [WP_008709293_1] or CLOEV_RS09005 [WP_034443282_1]

45. UDP-L-Ara4N formyltransferase (ULA4NFT), EC 2.1.2.13
   10-Formyltetrahydrofolate + Uridine 5''-diphospho-{beta}-4-deoxy-4-amino-L-arabinose -> H+ + 5,6,7,8-Tetrahydrofolate + Uridine 5''-diphospho-{beta}-4-deoxy-4-formamido-L-arabinose  (cytosol)
   Genes: CLOEV_RS00920 [WP_008709290_1]

46. UDP-glucuronate C-4'' decarboxylase (UDPGDC), EC 1.1.1.305
   Nicotinamide adenine dinucleotide + UDP-D-glucuronate -> CO2 + Nicotinamide adenine dinucleotide - reduced + UDP-4-keto-pyranose  (cytosol)
   Genes: CLOEV_RS00915 [WP_008709289_1]